One subsystem of AGORA2 Streptococcus agalactiae MRI Z1 213, a genome-scale metabolic model of Streptococcus agalactiae MRI Z1 213, version 2.01: 466 reactions and 128 genes (part 1 of 3).

- 1-hydroxy S-ibuprofen-glucuronide [extracellular space] + proton [extracellular space] -> 1-hydroxy S-ibuprofen-glucuronide [cytosol] + proton [cytosol]. Glucuronate transport in via proton symport (in),1-hydroxy S-ibuprofen-glucuronide, no gene assigned.
- 1-hydroxy S-ibuprofen [cytosol] -> 1-hydroxy S-ibuprofen [extracellular space]. beta-glucuronidase reaction product export,1-hydroxy S-ibuprofen, no gene assigned.
- 1-OH-midazolam-glucuronide [extracellular space] + proton [extracellular space] -> 1-OH-midazolam-glucuronide [cytosol] + proton [cytosol]. Glucuronate transport in via proton symport 1-OH-midazolam-glucuronide, no gene assigned.
- 1-OH-midazolam [cytosol] -> 1-OH-midazolam [extracellular space]. beta-glucuronidase reaction product export 1-OH-midazolam, no gene assigned.
- 2-hydroxy-atorvastatin-acyl-glucuronide [extracellular space] + proton [extracellular space] -> 2-hydroxy-atorvastatin-acyl-glucuronide [cytosol] + proton [cytosol]. Glucuronate transport in via proton symport 2-hydroxy-atorvastatin-acyl-glucuronide, no gene assigned.
- 2-hydroxy-atorvastatin-acid / ortho-hydroxy-atorvastatin acid [cytosol] -> 2-hydroxy-atorvastatin-acid / ortho-hydroxy-atorvastatin acid [extracellular space]. beta-glucuronidase reaction product export 2-hydroxy-atorvastatin-acid / ortho-hydroxy-atorvastatin acid, no gene assigned.
- 2-hydroxy-atorvastatin-lactone-glucuronide [extracellular space] + proton [extracellular space] -> 2-hydroxy-atorvastatin-lactone-glucuronide [cytosol] + proton [cytosol]. Glucuronate transport in via proton symport 2-hydroxy-atorvastatin-lactone-glucuronide, no gene assigned.
- 2-hydroxy-atorvastatin-lactone / ortho-hydroxy-atorvastatin lactone [cytosol] -> 2-hydroxy-atorvastatin-lactone / ortho-hydroxy-atorvastatin lactone [extracellular space]. beta-glucuronidase reaction product export 2-hydroxy-atorvastatin-lactone / ortho-hydroxy-atorvastatin lactone, no gene assigned.
- 2-hydroxy S-ibuprofen-glucuronide [extracellular space] + proton [extracellular space] -> 2-hydroxy S-ibuprofen-glucuronide [cytosol] + proton [cytosol]. Glucuronate transport in via proton symport (in),2-hydroxy S-ibuprofen-glucuronide, no gene assigned.
- 2-hydroxy-S-ibuprofen [cytosol] -> 2-hydroxy-S-ibuprofen [extracellular space]. beta-glucuronidase reaction product export,2-hydroxy-S-ibuprofen, no gene assigned.
- 2-Hydroxy Carbamazepine Glucuronide [extracellular space] + proton [extracellular space] -> 2-Hydroxy Carbamazepine Glucuronide [cytosol] + proton [cytosol]. Glucuronate transport in via proton symport 2-Hydroxy Carbamazepine Glucuronide, no gene assigned.
- 2-Hydroxycarbamazepine [cytosol] -> 2-Hydroxycarbamazepine [extracellular space]. beta-glucuronidase reaction product export 2-Hydroxycarbamazepine, no gene assigned.
- 2-Hydroxymetronidazole Glucuronide [extracellular space] + proton [extracellular space] -> 2-Hydroxymetronidazole Glucuronide [cytosol] + proton [cytosol]. Glucuronate transport in via proton symport 2-Hydroxymetronidazole Glucuronide, no gene assigned.
- 2-Hydroxymetronidazole [cytosol] -> 2-Hydroxymetronidazole [extracellular space]. beta-glucuronidase reaction product export 2-Hydroxymetronidazole, no gene assigned.
- 3-hydroxy S-ibuprofen-glucuronide [extracellular space] + proton [extracellular space] -> 3-hydroxy S-ibuprofen-glucuronide [cytosol] + proton [cytosol]. Glucuronate transport in via proton symport (in),3-hydroxy S-ibuprofen-glucuronide, no gene assigned.
- 3-hydroxy S-ibuprofen [cytosol] -> 3-hydroxy S-ibuprofen [extracellular space]. beta-glucuronidase reaction product export,3-hydroxy S-ibuprofen, no gene assigned.
- 3-methoxy-acetaminophen [cytosol] -> 3-methoxy-acetaminophen [extracellular space]. beta-glucuronidase reaction product export 3-methoxy-acetaminophen, no gene assigned.
- 3-Hydroxy Carbamazepine Glucuronide [extracellular space] + proton [extracellular space] -> 3-Hydroxy Carbamazepine Glucuronide [cytosol] + proton [cytosol]. Glucuronate transport in via proton symport 3-Hydroxy Carbamazepine Glucuronide, no gene assigned.
- 3-Hydroxycarbamazepine [cytosol] -> 3-Hydroxycarbamazepine [extracellular space]. beta-glucuronidase reaction product export 3-Hydroxycarbamazepine, no gene assigned.
- 3-Hydroxydesloratadine Glucuronide [extracellular space] + proton [extracellular space] -> 3-Hydroxydesloratadine Glucuronide [cytosol] + proton [cytosol]. Glucuronate transport in via proton symport 3-Hydroxydesloratadine Glucuronide, no gene assigned.
- 3-Hydroxydesloratadine [cytosol] -> 3-Hydroxydesloratadine [extracellular space]. beta-glucuronidase reaction product export 3-Hydroxydesloratadine, no gene assigned.
- 3-Hydroxy N-Desethylamiodarone Glucuronide (3-Hydroxy_MDEA_Glc) (M15) [extracellular space] + proton [extracellular space] -> 3-Hydroxy N-Desethylamiodarone Glucuronide (3-Hydroxy_MDEA_Glc) (M15) [cytosol] + proton [cytosol]. Glucuronate transport in via proton symport 3-Hydroxy N-Desethylamiodarone Glucuronide (3-Hydroxy_MDEA_Glc) (M15), no gene assigned.
- 3-Hydroxy N-Desethylamiodarone (3-Hydroxy_MDEA) (M8) [cytosol] -> 3-Hydroxy N-Desethylamiodarone (3-Hydroxy_MDEA) (M8) [extracellular space]. beta-glucuronidase reaction product export 3-Hydroxy N-Desethylamiodarone (3-Hydroxy_MDEA) (M8), no gene assigned.
- 3-Hydroxymorphinan O-Glucuronide [extracellular space] + proton [extracellular space] -> 3-Hydroxymorphinan O-Glucuronide [cytosol] + proton [cytosol]. Glucuronate transport in via proton symport 3-Hydroxymorphinan O-Glucuronide, no gene assigned.
- 3-Hydroxymorphinan [cytosol] -> 3-Hydroxymorphinan [extracellular space]. beta-glucuronidase reaction product export 3-Hydroxymorphinan, no gene assigned.
- 4-Dehydroxytempol 1-O-Glucuronide [extracellular space] + proton [extracellular space] -> 4-Dehydroxytempol 1-O-Glucuronide [cytosol] + proton [cytosol]. Glucuronate transport in via proton symport 4-Dehydroxytempol 1-O-Glucuronide, no gene assigned.
- 4-Dehydroxytempol [cytosol] -> 4-Dehydroxytempol [extracellular space]. beta-glucuronidase reaction product export 4-Dehydroxytempol, no gene assigned.
- 4-OH-midazolam-glucuronide [extracellular space] + proton [extracellular space] -> 4-OH-midazolam-glucuronide [cytosol] + proton [cytosol]. Glucuronate transport in via proton symport 4-OH-midazolam-glucuronide, no gene assigned.
- 4-OH-midazolam [cytosol] -> 4-OH-midazolam [extracellular space]. beta-glucuronidase reaction product export 4-OH-midazolam, no gene assigned.
- 4-Hydroxydiclofenac Glucuronide [extracellular space] + proton [extracellular space] -> 4-Hydroxydiclofenac Glucuronide [cytosol] + proton [cytosol]. Glucuronate transport in via proton symport 4-Hydroxydiclofenac Glucuronide, no gene assigned.
- 4-Hydroxydiclofenac [cytosol] -> 4-Hydroxydiclofenac [extracellular space]. beta-glucuronidase reaction product export 4-Hydroxydiclofenac, no gene assigned.
- 4-Hydroxybenzyl Ketoprofen Glucuronide [extracellular space] + proton [extracellular space] -> 4-Hydroxybenzyl Ketoprofen Glucuronide [cytosol] + proton [cytosol]. Glucuronate transport in via proton symport 4-Hydroxybenzyl Ketoprofen Glucuronide, no gene assigned.
- 4-Hydroxybenzyl Ketoprofen [cytosol] -> 4-Hydroxybenzyl Ketoprofen [extracellular space]. beta-glucuronidase reaction product export 4-Hydroxybenzyl Ketoprofen, no gene assigned.
- 4-Hydroxy Levamisole Glucuronide [extracellular space] + proton [extracellular space] -> 4-Hydroxy Levamisole Glucuronide [cytosol] + proton [cytosol]. Glucuronate transport in via proton symport 4-Hydroxy Levamisole Glucuronide, no gene assigned.
- 4-Hydroxy Levamisole (M1) [cytosol] -> 4-Hydroxy Levamisole (M1) [extracellular space]. beta-glucuronidase reaction product export 4-Hydroxy Levamisole (M1), no gene assigned.
- 4-Hydroxymethamphetamine Glucuronide [extracellular space] + proton [extracellular space] -> 4-Hydroxymethamphetamine Glucuronide [cytosol] + proton [cytosol]. Glucuronate transport in via proton symport 4-Hydroxymethamphetamine Glucuronide, no gene assigned.
- 4-Hydroxymethamphetamine [cytosol] -> 4-Hydroxymethamphetamine [extracellular space]. beta-glucuronidase reaction product export 4-Hydroxymethamphetamine, no gene assigned.
- 4-Hydroxypropranolol Glucuronide [extracellular space] + proton [extracellular space] -> 4-Hydroxypropranolol Glucuronide [cytosol] + proton [cytosol]. Glucuronate transport in via proton symport 4-Hydroxypropranolol Glucuronide, no gene assigned.
- 4-Hydroxypropanolol [cytosol] -> 4-Hydroxypropanolol [extracellular space]. beta-glucuronidase reaction product export 4-Hydroxypropanolol, no gene assigned.
- 4-Hydroxy Triazolam Glucuronide [extracellular space] + proton [extracellular space] -> 4-Hydroxy Triazolam Glucuronide [cytosol] + proton [cytosol]. Glucuronate transport in via proton symport 4-Hydroxy Triazolam Glucuronide, no gene assigned.
- 4-Hydroxytriazolam [cytosol] -> 4-Hydroxytriazolam [extracellular space]. beta-glucuronidase reaction product export 4-Hydroxytriazolam, no gene assigned.
- 4-Hydroxyvoriconazole Glucuronide [extracellular space] + proton [extracellular space] -> 4-Hydroxyvoriconazole Glucuronide [cytosol] + proton [cytosol]. Glucuronate transport in via proton symport 4-Hydroxyvoriconazole Glucuronide, no gene assigned.
- 4-Hydroxyvoriconazole [cytosol] -> 4-Hydroxyvoriconazole [extracellular space]. beta-glucuronidase reaction product export 4-Hydroxyvoriconazole, no gene assigned.
- 5-hydroxy-fluvastatin-glucuronide [extracellular space] + proton [extracellular space] -> 5-hydroxy-fluvastatin-glucuronide [cytosol] + proton [cytosol]. Glucuronate transport in via proton symport 5-hydroxy-fluvastatin-glucuronide, no gene assigned.
- 5-hydroxy-fluvastatin [cytosol] -> 5-hydroxy-fluvastatin [extracellular space]. beta-glucuronidase reaction product export 5-hydroxy-fluvastatin, no gene assigned.
- 5-Hydroxy-Sulfapyridine-O-Glucuronide [extracellular space] + proton [extracellular space] -> 5-Hydroxy-Sulfapyridine-O-Glucuronide [cytosol] + proton [cytosol]. Glucuronate transport in via proton symport 5-Hydroxy-Sulfapyridine-O-Glucuronide, no gene assigned.
- 5-Hydroxy-Sulfapyridine [cytosol] -> 5-Hydroxy-Sulfapyridine [extracellular space]. beta-glucuronidase reaction product export 5-Hydroxy-Sulfapyridine, no gene assigned.
- 6-beta-OH-gliclazide-glucuronide [extracellular space] + proton [extracellular space] -> 6-beta-OH-gliclazide-glucuronide [cytosol] + proton [cytosol]. Glucuronate transport in via proton symport 6-beta-OH-gliclazide-glucuronide, no gene assigned.
- 6-beta-OH-gliclazide [cytosol] -> 6-beta-OH-gliclazide [extracellular space]. beta-glucuronidase reaction product export 6-beta-OH-gliclazide, no gene assigned.
- 6-hydroxy-fluvastatin-glucuronide [extracellular space] + proton [extracellular space] -> 6-hydroxy-fluvastatin-glucuronide [cytosol] + proton [cytosol]. Glucuronate transport in via proton symport 6-hydroxy-fluvastatin-glucuronide, no gene assigned.
- 6-hydroxy-fluvastatin [cytosol] -> 6-hydroxy-fluvastatin [extracellular space]. beta-glucuronidase reaction product export 6-hydroxy-fluvastatin, no gene assigned.
- 7-beta-OH-gliclazide-glucuronide [extracellular space] + proton [extracellular space] -> 7-beta-OH-gliclazide-glucuronide [cytosol] + proton [cytosol]. Glucuronate transport in via proton symport (in),7-beta-OH-gliclazide-glucuronide, no gene assigned.
- 7-beta-OH-gliclazide [cytosol] -> 7-beta-OH-gliclazide [extracellular space]. beta-glucuronidase reaction product export,7-beta-OH-gliclazide, no gene assigned.
- 7-hydroxy-Efavirenz Glucuronide [extracellular space] + proton [extracellular space] -> 7-hydroxy-Efavirenz Glucuronide [cytosol] + proton [cytosol]. Glucuronate transport in via proton symport 7-hydroxy-Efavirenz Glucuronide, no gene assigned.
- 7-hydroxy-Efavirenz [cytosol] -> 7-hydroxy-Efavirenz [extracellular space]. beta-glucuronidase reaction product export 7-hydroxy-Efavirenz, no gene assigned.
- 8,14-Dihydroxyefavirenz Glucuronide [extracellular space] + proton [extracellular space] -> 8,14-Dihydroxyefavirenz Glucuronide [cytosol] + proton [cytosol]. Glucuronate transport in via proton symport 8 14-Dihydroxyefavirenz Glucuronide, no gene assigned.
- 8,14-Dihydroxyefavirenz [cytosol] -> 8,14-Dihydroxyefavirenz [extracellular space]. beta-glucuronidase reaction product export 8 14-Dihydroxyefavirenz, no gene assigned.
- 8-hydroxy-Efavirenz Glucuronide [extracellular space] + proton [extracellular space] -> 8-hydroxy-Efavirenz Glucuronide [cytosol] + proton [cytosol]. Glucuronate transport in via proton symport 8-hydroxy-Efavirenz Glucuronide, no gene assigned.
- 8-hydroxy-Efavirenz [cytosol] -> 8-hydroxy-Efavirenz [extracellular space]. beta-glucuronidase reaction product export 8-hydroxy-Efavirenz, no gene assigned.
- Acetaldehyde [extracellular space] <-> Acetaldehyde [cytosol]. Acetaldehyde Reversible Transport, no gene assigned.
- N-acetyl-D-glucosamine [extracellular space] + proton [extracellular space] -> N-acetyl-D-glucosamine [cytosol] + proton [cytosol]. N-acetylglucosamine transport via proton symport irreversible, no gene assigned.
- N-acetyl-D-glucosamine [extracellular space] + Phosphoenolpyruvate [cytosol] -> N-acetyl-D-glucosamine 6-phosphate(2-) [cytosol] + Pyruvate [cytosol]. N-Acetyl-D-glucosamine transport via PEP:Pyr PTS (EC 2.7.1.69), encoded by unknown genes and SAG0161_RS113770.
- Acetaminophen glucuronide [extracellular space] + proton [extracellular space] -> Acetaminophen glucuronide [cytosol] + proton [cytosol]. Glucuronate transport in via proton symport Acetaminophen glucuronide, no gene assigned.
- Acetaminophen Glucuronide [extracellular space] + proton [extracellular space] -> Acetaminophen Glucuronide [cytosol] + proton [cytosol]. Glucuronate transport in via proton symport Acetaminophen Glucuronide, no gene assigned.
- acetaminophen/ paracetamol [cytosol] -> acetaminophen/ paracetamol [extracellular space]. beta-glucuronidase reaction product export Acetaminophen, no gene assigned.
- N-acetylneuraminate [extracellular space] + ATP [cytosol] + Water [cytosol] -> N-acetylneuraminate [cytosol] + ADP [cytosol] + proton [cytosol] + hydrogenphosphate [cytosol]. N-acetylneuraminic acid uptake via ABC transporter, no gene assigned.
- (R)-Acetoin [extracellular space] <-> (R)-Acetoin [cytosol]. R acetoin diffusion, no gene assigned.
- Acetyl 4-Aminobenzoylglycine Glucuronide [extracellular space] + proton [extracellular space] -> Acetyl 4-Aminobenzoylglycine Glucuronide [cytosol] + proton [cytosol]. Glucuronate transport in via proton symport Acetyl 4-Aminobenzoylglycine Glucuronide, no gene assigned.
- Acetyl 4-Aminobenzoylglycine [cytosol] -> Acetyl 4-Aminobenzoylglycine [extracellular space]. beta-glucuronidase reaction product export Acetyl 4-Aminobenzoylglycine, no gene assigned.
- Acetate [extracellular space] <-> Acetate [cytosol]. acetate transporter, no gene assigned.
- Adenosylcobalamin [extracellular space] + ATP [cytosol] + Water [cytosol] -> Adenosylcobalamin [cytosol] + ADP [cytosol] + proton [cytosol] + hydrogenphosphate [cytosol]. Adenosylcobalamin transport via ABC system, encoded by 1154876.3.2094_58.peg.
- L-alanyl-L-aspartate [extracellular space] + ATP [cytosol] + Water [cytosol] -> ADP [cytosol] + L-alanyl-L-aspartate [cytosol] + proton [cytosol] + hydrogenphosphate [cytosol]. L-alanyl-L-aspartate transport via ABC system, encoded by SAG0161_RS114415 or (SAG0161_RS114425 or SAG0161_RS117675) or (SAG0161_RS117680 or SAG0161_RS114420) or (SAG0161_RS114435 or SAG0161_RS116590).
- L-alanyl-L-glutamine [extracellular space] + ATP [cytosol] + Water [cytosol] -> ADP [cytosol] + L-alanyl-L-glutamine [cytosol] + proton [cytosol] + hydrogenphosphate [cytosol]. L-alanyl-L-glutamine transport via ABC system, encoded by SAG0161_RS114415 or (SAG0161_RS114425 or SAG0161_RS117675) or (SAG0161_RS114420 or SAG0161_RS117680) or (SAG0161_RS114435 or SAG0161_RS116590).
- L-alanyl-L-glutamate [extracellular space] + ATP [cytosol] + Water [cytosol] -> ADP [cytosol] + L-alanyl-L-glutamate [cytosol] + proton [cytosol] + hydrogenphosphate [cytosol]. L-alanyl-L-glutamate transport via ABC system, encoded by SAG0161_RS114415 or (SAG0161_RS117675 or SAG0161_RS114425) or (SAG0161_RS117680 or SAG0161_RS114420) or (SAG0161_RS116590 or SAG0161_RS114435).
- L-alanylglycine [extracellular space] + ATP [cytosol] + Water [cytosol] -> ADP [cytosol] + L-alanylglycine [cytosol] + proton [cytosol] + hydrogenphosphate [cytosol]. L-alanylglycine transport via ABC system, encoded by SAG0161_RS114415 or (SAG0161_RS117675 or SAG0161_RS114425) or (SAG0161_RS117680 or SAG0161_RS114420) or (SAG0161_RS116590 or SAG0161_RS114435).
- L-alanyl-L-histidine [extracellular space] + ATP [cytosol] + Water [cytosol] -> ADP [cytosol] + L-alanyl-L-histidine [cytosol] + proton [cytosol] + hydrogenphosphate [cytosol]. L-alanyl-L-histidine transport via ABC system, encoded by SAG0161_RS114415 or (SAG0161_RS117675 or SAG0161_RS114425) or (SAG0161_RS114420 or SAG0161_RS117680) or (SAG0161_RS114435 or SAG0161_RS116590).
- L-alanyl-L-leucine [extracellular space] + ATP [cytosol] + Water [cytosol] -> ADP [cytosol] + L-alanyl-L-leucine [cytosol] + proton [cytosol] + hydrogenphosphate [cytosol]. L-alanyl-L-leucine transport via ABC system, encoded by SAG0161_RS114415 or (SAG0161_RS114425 or SAG0161_RS117675) or (SAG0161_RS117680 or SAG0161_RS114420) or (SAG0161_RS114435 or SAG0161_RS116590).
- L-alanyl-L-threonine [extracellular space] + ATP [cytosol] + Water [cytosol] -> ADP [cytosol] + L-alanyl-L-threonine [cytosol] + proton [cytosol] + hydrogenphosphate [cytosol]. L-alanyl-L-threonine transport via ABC system, encoded by SAG0161_RS114415 or (SAG0161_RS117675 or SAG0161_RS114425) or (SAG0161_RS114420 or SAG0161_RS117680) or (SAG0161_RS114435 or SAG0161_RS116590).
- L-alanine [extracellular space] + proton [extracellular space] <-> L-alanine [cytosol] + proton [cytosol]. L-Alanine Reversible Transport via Proton Symport, no gene assigned.
- 4-Hydroxyalprazolam Glucuronide [extracellular space] + proton [extracellular space] -> 4-Hydroxyalprazolam Glucuronide [cytosol] + proton [cytosol]. Glucuronate transport in via proton symport 4-Hydroxyalprazolam Glucuronide, no gene assigned.
- 4-Hydroxyalprazolam [cytosol] -> 4-Hydroxyalprazolam [extracellular space]. beta-glucuronidase reaction product export 4-Hydroxyalprazolam, no gene assigned.
- Alpha-Hydroxyalprazolam Glucuronide [extracellular space] + proton [extracellular space] -> Alpha-Hydroxyalprazolam Glucuronide [cytosol] + proton [cytosol]. Glucuronate transport in via proton symport Alpha-Hydroxyalprazolam Glucuronide, no gene assigned.
- Alpha-Hydroxyalprazolam [cytosol] -> Alpha-Hydroxyalprazolam [extracellular space]. beta-glucuronidase reaction product export Alpha-Hydroxyalprazolam, no gene assigned.
- Desmethylalfentanil Glucuronide (AM14 Glucuronide) [extracellular space] + proton [extracellular space] -> Desmethylalfentanil Glucuronide (AM14 Glucuronide) [cytosol] + proton [cytosol]. Glucuronate transport in via proton symport Desmethylalfentanil Glucuronide (AM14 Glucuronide), no gene assigned.
- Desmethylalfentanil (AM14) [cytosol] -> Desmethylalfentanil (AM14) [extracellular space]. beta-glucuronidase reaction product export Desmethylalfentanil (AM14), no gene assigned.
- AM1c (cyclosporine) [cytosol] -> AM1c (cyclosporine) [extracellular space]. beta-glucuronidase reaction product export AM1c (cyclosporine), no gene assigned.
- AM1c-glucuronide (cyclosporine) [extracellular space] + proton [extracellular space] -> AM1c-glucuronide (cyclosporine) [cytosol] + proton [cytosol]. Glucuronate transport in via proton symport AM1c-glucuronide (cyclosporine), no gene assigned.
- N-(4-Hydroxyphenyl)Propanamide Glucuronide (AM5 Glucuronide) [extracellular space] + proton [extracellular space] -> N-(4-Hydroxyphenyl)Propanamide Glucuronide (AM5 Glucuronide) [cytosol] + proton [cytosol]. Glucuronate transport in via proton symport N-(4-Hydroxyphenyl)Propanamide Glucuronide (AM5 Glucuronide), no gene assigned.
- N-(4-Hydroxyphenyl)Propanamide (AM5) [cytosol] -> N-(4-Hydroxyphenyl)Propanamide (AM5) [extracellular space]. beta-glucuronidase reaction product export N-(4-Hydroxyphenyl)Propanamide (AM5), no gene assigned.
- Desmethylnoralfentanil Glucuronide (AM6 Glucuronide) [extracellular space] + proton [extracellular space] -> Desmethylnoralfentanil Glucuronide (AM6 Glucuronide) [cytosol] + proton [cytosol]. Glucuronate transport in via proton symport Desmethylnoralfentanil Glucuronide (AM6 Glucuronide), no gene assigned.
- Desmethylnoralfentanil (AM6) [cytosol] -> Desmethylnoralfentanil (AM6) [extracellular space]. beta-glucuronidase reaction product export Desmethylnoralfentanil (AM6), no gene assigned.
- Carboxylamiodarone Glucuronide (M19) [extracellular space] + proton [extracellular space] -> Carboxylamiodarone Glucuronide (M19) [cytosol] + proton [cytosol]. Glucuronate transport in via proton symport Carboxylamiodarone Glucuronide (M19), no gene assigned.
- Carboxylamiodarone (M12) [cytosol] -> Carboxylamiodarone (M12) [extracellular space]. beta-glucuronidase reaction product export Carboxylamiodarone (M12), no gene assigned.
- Amiodarone Glucuronide (M16) [extracellular space] + proton [extracellular space] -> Amiodarone Glucuronide (M16) [cytosol] + proton [cytosol]. Glucuronate transport in via proton symport Amiodarone Glucuronide (M16), no gene assigned.
- Amiodarone [cytosol] -> Amiodarone [extracellular space]. beta-glucuronidase reaction product export Amiodarone, no gene assigned.
- Amantadine M6 Glucuronide [extracellular space] + proton [extracellular space] -> Amantadine M6 Glucuronide [cytosol] + proton [cytosol]. Glucuronate transport in via proton symport Amantadine M6 Glucuronide, no gene assigned.
- Oxidation Product Of M3 M6 [cytosol] -> Oxidation Product Of M3 M6 [extracellular space]. beta-glucuronidase reaction product export Oxidation Product Of M3 M6, no gene assigned.
- 4-Aminobenzoylglycine Glucuronide [extracellular space] + proton [extracellular space] -> 4-Aminobenzoylglycine Glucuronide [cytosol] + proton [cytosol]. Glucuronate transport in via proton symport 4-Aminobenzoylglycine Glucuronide, no gene assigned.
- 4-Aminobenzoylglycine [cytosol] -> 4-Aminobenzoylglycine [extracellular space]. beta-glucuronidase reaction product export 4-Aminobenzoylglycine, no gene assigned.
- Arbutin [extracellular space] + Phosphoenolpyruvate [cytosol] -> Arbutin 6-phosphate [cytosol] + Pyruvate [cytosol]. arbutin transport via PEP:Pyr PTS, encoded by (SAG0161_RS0112780 or SAG0161_RS115135) and (SAG0161_RS115135 or SAG0161_RS0112780) and SAG0161_RS113770 and (SAG0161_RS0112780 or SAG0161_RS115135) and unknown gene.
- L-arabinose [extracellular space] + ATP [cytosol] + Water [cytosol] -> ADP [cytosol] + L-arabinose [cytosol] + proton [cytosol] + hydrogenphosphate [cytosol]. L-arabinose transport via ABC system (EC 3.6.3.17), encoded by SAG0161_RS123870.
- L-arginine [extracellular space] + ATP [cytosol] + Water [cytosol] -> ADP [cytosol] + L-arginine [cytosol] + proton [cytosol] + hydrogenphosphate [cytosol]. L-arginine transport via ABC system (EC 3.6.3.21), encoded by 1154876.3.2008_30.peg.
- L-arginine [extracellular space] + Ornithine [cytosol] <-> L-arginine [cytosol] + Ornithine [extracellular space]. Y+Lat2 Utilized Transport, encoded by 1154876.3.692.peg or 1154876.3.735.peg.
- L-arginine [extracellular space] + proton [extracellular space] -> L-arginine [cytosol] + proton [cytosol]. L arginine transport in via proton symport, no gene assigned.
- Arsenobetaine [extracellular space] + ATP [cytosol] + Water [cytosol] -> ADP [cytosol] + Arsenobetaine [cytosol] + proton [cytosol] + hydrogenphosphate [cytosol]. arsenobetaine transport in via ABC system, encoded by SAG0161_RS113510 and SAG0161_RS113515 and SAG0161_RS113510.
- L-asparagine [extracellular space] + proton [extracellular space] <-> L-asparagine [cytosol] + proton [cytosol]. L-asparagine reversible transport via proton symport, no gene assigned.
- L-aspartate [extracellular space] + proton [extracellular space] <-> L-aspartate [cytosol] + proton [cytosol]. L-aspartate reversible transport via proton symport, no gene assigned.
- atorvastatin-acid [cytosol] -> atorvastatin-acid [extracellular space]. beta-glucuronidase reaction product export atorvastatin-acid, no gene assigned.
- atorvastatin-acyl-glucuronide / G2 [extracellular space] + proton [extracellular space] -> atorvastatin-acyl-glucuronide / G2 [cytosol] + proton [cytosol]. Glucuronate transport in via proton symport atorvastatin-acyl-glucuronide / G2, no gene assigned.
- atorvastatin-ether-glucuronide -G1 [extracellular space] + proton [extracellular space] -> atorvastatin-ether-glucuronide -G1 [cytosol] + proton [cytosol]. Glucuronate transport in via proton symport atorvastatin-ether-glucuronide -G1, no gene assigned.
- atorvastatin-lactone-ether-glucuronide / G3 [extracellular space] + proton [extracellular space] -> atorvastatin-lactone-ether-glucuronide / G3 [cytosol] + proton [cytosol]. Glucuronate transport in via proton symport atorvastatin-lactone-ether-glucuronide / G3, no gene assigned.
- atorvastatin-lactone [cytosol] -> atorvastatin-lactone [extracellular space]. beta-glucuronidase reaction product export atorvastatin-lactone, no gene assigned.
- Bis-(P-Hydroxy-Phenyl)-Pyridyl-2-Methane Glucuronide [extracellular space] + proton [extracellular space] -> Bis-(P-Hydroxy-Phenyl)-Pyridyl-2-Methane Glucuronide [cytosol] + proton [cytosol]. Glucuronate transport in via proton symport Bis-(P-Hydroxy-Phenyl)-Pyridyl-2-Methane Glucuronide, no gene assigned.
- (Bis-(P-Hydroxyphenyl)-Pyridyl-2-Methane [cytosol] -> (Bis-(P-Hydroxyphenyl)-Pyridyl-2-Methane [extracellular space]. beta-glucuronidase reaction product export (Bis-(P-Hydroxyphenyl)-Pyridyl-2-Methane, no gene assigned.
- BILR 355 [cytosol] -> BILR 355 [extracellular space]. beta-glucuronidase reaction product export BILR 355, no gene assigned.
- BILR M10 [extracellular space] + proton [extracellular space] -> BILR M10 [cytosol] + proton [cytosol]. Glucuronate transport in via proton symport BILR M10, no gene assigned.
- BILR M12 [extracellular space] + proton [extracellular space] -> BILR M12 [cytosol] + proton [cytosol]. Glucuronate transport in via proton symport BILR M12, no gene assigned.
- BILR M14 [cytosol] -> BILR M14 [extracellular space]. beta-glucuronidase reaction product export BILR M14, no gene assigned.
- BILR M15 [extracellular space] + proton [extracellular space] -> BILR M15 [cytosol] + proton [cytosol]. Glucuronate transport in via proton symport BILR M15, no gene assigned.
- BILR M16 [extracellular space] + proton [extracellular space] -> BILR M16 [cytosol] + proton [cytosol]. Glucuronate transport in via proton symport BILR M16, no gene assigned.
- BILR M7 [cytosol] -> BILR M7 [extracellular space]. beta-glucuronidase reaction product export BILR M7, no gene assigned.
- Bosentan Glucuronide [extracellular space] + proton [extracellular space] -> Bosentan Glucuronide [cytosol] + proton [cytosol]. Glucuronate transport in via proton symport Bosentan Glucuronide, no gene assigned.
- Bosentan [cytosol] -> Bosentan [extracellular space]. beta-glucuronidase reaction product export Bosentan, no gene assigned.
- ATP [cytosol] + Biotin [extracellular space] + Water [cytosol] -> ADP [cytosol] + Biotin [cytosol] + proton [cytosol] + hydrogenphosphate [cytosol]. Biotin transport via ABC system, encoded by 1154876.3.1173_16.peg.
- Benzoic Acid Glucuronide [extracellular space] + proton [extracellular space] -> Benzoic Acid Glucuronide [cytosol] + proton [cytosol]. Glucuronate transport in via proton symport Benzoic Acid Glucuronide, no gene assigned.
- benzoate [cytosol] -> benzoate [extracellular space]. beta-glucuronidase reaction product export Benzoate, no gene assigned.
- S-carboxy ibuprofen glucuronide [extracellular space] + proton [extracellular space] -> S-carboxy ibuprofen glucuronide [cytosol] + proton [cytosol]. Glucuronate transport in via proton symport (in),S-carboxy ibuprofen glucuronide, no gene assigned.
- S-carboxy ibuprofen [cytosol] -> S-carboxy ibuprofen [extracellular space]. beta-glucuronidase reaction product export,S-carboxy ibuprofen, no gene assigned.
- calcium(2+) [extracellular space] + proton [cytosol] -> calcium(2+) [cytosol] + proton [extracellular space]. Calcium transport via proton antiport, irreversible, no gene assigned.
- Carbamazepine Glucuronide [extracellular space] + proton [extracellular space] -> Carbamazepine Glucuronide [cytosol] + proton [cytosol]. Glucuronate transport in via proton symport Carbamazepine Glucuronide, no gene assigned.
- Carbamazepine [cytosol] -> Carbamazepine [extracellular space]. beta-glucuronidase reaction product export Carbamazepine, no gene assigned.
- CD6168 Glucuronide [extracellular space] + proton [extracellular space] -> CD6168 Glucuronide [cytosol] + proton [cytosol]. Glucuronate transport in via proton symport CD6168 Glucuronide, no gene assigned.
- CD6168 [cytosol] -> CD6168 [extracellular space]. beta-glucuronidase reaction product export CD6168, no gene assigned.
- cellobiose [extracellular space] + Phosphoenolpyruvate [cytosol] -> 6-Phospho-beta-D-glucosyl-(1,4)-D-glucose [cytosol] + Pyruvate [cytosol]. cellobiose transport via PEPPyr PTS, encoded by (unknown gene and SAG0161_RS122790) or SAG0161_RS122785.
- ATP [cytosol] + L-cysteinylglycine [extracellular space] + Water [cytosol] -> ADP [cytosol] + L-cysteinylglycine [cytosol] + proton [cytosol] + hydrogenphosphate [cytosol]. L-cysteinylglycine transport via ABC system, encoded by SAG0161_RS114415 or (SAG0161_RS117675 or SAG0161_RS114425) or (SAG0161_RS114420 or SAG0161_RS117680) or (SAG0161_RS116590 or SAG0161_RS114435).
- Chloramphenicol 3-Glucuronide [extracellular space] + proton [extracellular space] -> Chloramphenicol 3-Glucuronide [cytosol] + proton [cytosol]. Glucuronate transport in via proton symport Chloramphenicol 3-Glucuronide, no gene assigned.
- ATP [cytosol] + Choline [extracellular space] + Water [cytosol] -> ADP [cytosol] + Choline [cytosol] + proton [cytosol] + hydrogenphosphate [cytosol]. choline transport via ABC system, encoded by SAG0161_RS118245 and unknown gene and SAG0161_RS118240 and SAG0161_RS118235.
- ATP [cytosol] + Choline sulfate [extracellular space] + Water [cytosol] -> ADP [cytosol] + Choline sulfate [cytosol] + proton [cytosol] + hydrogenphosphate [cytosol]. Choline ABC transport, encoded by SAG0161_RS118240 and SAG0161_RS118235 and SAG0161_RS118245 and unknown gene.
- Carboxycelecoxib Glucuronide [extracellular space] + proton [extracellular space] -> Carboxycelecoxib Glucuronide [cytosol] + proton [cytosol]. Glucuronate transport in via proton symport Carboxycelecoxib Glucuronide, no gene assigned.
- Carboxycelecoxib [cytosol] -> Carboxycelecoxib [extracellular space]. beta-glucuronidase reaction product export Carboxycelecoxib, no gene assigned.
- Celecoxib Glucuronide [extracellular space] + proton [extracellular space] -> Celecoxib Glucuronide [cytosol] + proton [cytosol]. Glucuronate transport in via proton symport Celecoxib Glucuronide, no gene assigned.
- Celecoxib [cytosol] -> Celecoxib [extracellular space]. beta-glucuronidase reaction product export Celecoxib, no gene assigned.
- Clopidogrel Carboxylic Acid [cytosol] -> Clopidogrel Carboxylic Acid [extracellular space]. beta-glucuronidase reaction product export Clopidogrel Carboxylic Acid, no gene assigned.
- Clopidogrel Acyl-Beta-D-Glucuronide [extracellular space] + proton [extracellular space] -> Clopidogrel Acyl-Beta-D-Glucuronide [cytosol] + proton [cytosol]. Glucuronate transport in via proton symport Clopidogrel Acyl-Beta-D-Glucuronide, no gene assigned.
- Carbon dioxide [extracellular space] <-> Carbon dioxide [cytosol]. CO2 Transporter via Diffusion, no gene assigned.
- Co2+ [cytosol] <-> Co2+ [extracellular space]. cobalt transport in/out via permease (no H+), encoded by SAG0161_RS118655 or SAG0161_RS115345 or SAG0161_RS121460.
- ATP [cytosol] + L-Carnitine [extracellular space] + Water [cytosol] -> ADP [cytosol] + L-Carnitine [cytosol] + proton [cytosol] + hydrogenphosphate [cytosol]. L-carnitine transport via ABC system, encoded by SAG0161_RS118240 and SAG0161_RS118235 and unknown gene and SAG0161_RS118245.
- cerivastatin-M1 [cytosol] -> cerivastatin-M1 [extracellular space]. beta-glucuronidase reaction product export cerivastatin-M1, no gene assigned.
- cerivastatin-M23 [cytosol] -> cerivastatin-M23 [extracellular space]. beta-glucuronidase reaction product export cerivastatin-M23, no gene assigned.
- ATP [cytosol] + crotonobetaine [extracellular space] + Water [cytosol] -> ADP [cytosol] + crotonobetaine [cytosol] + proton [cytosol] + hydrogenphosphate [cytosol]. Crotono-betaine ABC transport, encoded by SAG0161_RS113515 and SAG0161_RS113510 and SAG0161_RS113510.
- cerivastatin-M1-glucuronide [extracellular space] + proton [extracellular space] -> cerivastatin-M1-glucuronide [cytosol] + proton [cytosol]. Glucuronate transport in via proton symport cerivastatin-M1-glucuronide, no gene assigned.
- cerivastatin-M23-glucuronide [extracellular space] + proton [extracellular space] -> cerivastatin-M23-glucuronide [cytosol] + proton [cytosol]. Glucuronate transport in via proton symport cerivastatin-M23-glucuronide, no gene assigned.
- ATP [cytosol] + L-cysteine [extracellular space] + Water [cytosol] -> ADP [cytosol] + L-cysteine [cytosol] + proton [cytosol] + hydrogenphosphate [cytosol]. L-cysteine transport via ABC system (EC 3.6.3.21), encoded by 1154876.3.1467_19.peg or 1154876.3.1869_20.peg or 1154876.3.1870_19.peg.
- Deaminated Amiodarone Glucuronide (M14) [extracellular space] + proton [extracellular space] -> Deaminated Amiodarone Glucuronide (M14) [cytosol] + proton [cytosol]. Glucuronate transport in via proton symport Deaminated Amiodarone Glucuronide (M14), no gene assigned.
- Deaminated Amiodarone (M5) [cytosol] -> Deaminated Amiodarone (M5) [extracellular space]. beta-glucuronidase reaction product export Deaminated Amiodarone (M5), no gene assigned.
- Diacetyl [cytosol] + proton [extracellular space] -> Diacetyl [extracellular space] + proton [cytosol]. diacetyl transport out via proton antiport, no gene assigned.

Subsystem: Transport, extracellular